SRR9205538.asm1 (Gibbons-Lab/2021_microbiome_course_data): Exchange and demand reactions
Organism: an organism or community that the file does not name
197 reactions.

Boundary reactions, cytosol, leaves the system: 2-Octaprenyl-6-hydroxyphenol; 4-Hydroxy-benzyl alcohol.

Boundary reactions, extracellular space, both ways: (S)-Propane-1,2-diol; 1,4-alpha-D-glucan; N 2 methyl 3 5 dinitrophenyl 4 methyl 3 5 dinitroaniline; 2 methylpropanoic acid; D-Glycerate 2-phosphate; N N bis 3 5 dinitrotolyl amine; 3 AMP; 3 CMP; Guanosine 3 phosphate; 3 methylbutanoic acid; 3-Phospho-D-glycerate; 3 UMP; 4-Aminobutanoate; 4-Aminobenzoate; Trans 4 Hydroxy L proline; L-alanine-D-glutamate-meso-2,6-diaminoheptanedioate; L-alanine-L-glutamate; Alpha L Arabinan; 3 Hydroxypentanoic acid; D-Arabitol; Acetaldehyde; N-Acetyl-D-glucosamine; N-Acetyl-L-glutamate; N-Acetyl-D-mannosamine; N-Acetylmuramate; R Acetoin; 2-Oxoglutarate; D-Alanine; L-Alanine; Alginate 5 units of D mannuronate completelly acetylated; Allantoin; N-Acetyl-D-glucosamine(anhydrous)N-Acetylmuramic acid; L-Arabinose; Alpha-L-Arabinan (3 subunits); Arbutin 6-phosphate; Arbutin; L-Arginine; L-Asparagine; L-Aspartate; Benzoate; Calcium; L-Carnosine; Cellobiose; Choline; Citrate; Chloride; CO2; Co2+; Copper; L-Cysteine; Deoxyadenosine; Decanoate (n-C10:0); Deoxycytidine; Deoxyguanosine; Dihydroxyacetone; Diacetyl; Deoxyinosine; Deoxyuridine; Enterochelin; Ethanolamine; D-Fructose 6-phosphate; Formaldehyde; Fe2+; Iron (Fe3+); Fe(III)dicitrate; Ferrypyoverdine P putida KT2440 specific; Fe-enterobactin; Folate; Formate; D-Fructose; Sn-Glycero-3-phosphocholine; Glycerophosphoglycerol; Glycerophosphoserine; D-Glucose 6-phosphate; Beta D-Galactose; D-Galactose; Galactitol; D-Galacturonate; D-Glucosamine 6-phosphate; D-Glucosamine; Glycolaldehyde; D-Glucose; D-Glucuronate; L-Glutamine; L-Glutamate; Beta-1,3/1,4-glucan (Barley, n=4, Glc beta1->3,4 Glc); Beta-1,3/1,4-glucan (Barley, n=6, Glc beta1->3,4 Glc); Glycine; D-Glyceraldehyde; Glycine betaine; Glycerol 3-phosphate; Glycerol; Reduced glutathione; Guanine; Hydrogen peroxide; H2O; Hydrogen sulfide; H+; L-Histidine; Hexanoate (n-C6:0); Isobutanol; L-Isoleucine; Indole; Myo-Inositol; Inosine; Iron bound extracellular staphyloferrin A; Iron bound extracellular staphyloferrin B; Potassium; L-Lactate; Lactose; L-Leucine; Laminaribiose; L-Lysine; L-Lyxose; M-Xylene; L-Malate; Maltose; D-Mannose 6-phosphate; D-Mannose; Mannotriose (beta-1,4); Melibiose; Methanol; D-Methionine; L-Methionine; L Methionine S oxide; Magnesium; Manganese; D-Mannitol; Molybdate; Methanesulfonate; Nitrous oxide; Nicotinate; Nicotinamide; Ammonium; Nitrite; Nitrate; Nitric oxide; O2; Octadecenoate (n-C18:1); Octanoate (n-C8:0); Oxalate; P-methyltoluene; Phenylacetaldehyde; Phenylethyl alcohol; Phenethylamine; Phosphoenolpyruvate; L-Phenylalanine; Protoheme; Phosphate; Propanoyl phosphate.

Boundary reactions, extracellular space, both ways: Phosphonate; L-Proline; L-Prolinylglycine; O-Phospho-L-serine; Pentanoate; Putrescine; Pyoverdine P putida specific; Raffinose; L-Rhamnose; Salmochelin-S4; Salmochelin-S4-Fe-III; D-Sorbitol; D-Serine; L-Serine; Sulfite; Sulfate; Spermidine; Staphyloferrin A; Staphyloferrin B; Sucrose; D-tartrate; Tetrathionate; Thiamin; L-Threonine; L-Threonine O-3-phosphate; Thymine; Thymidine; 2 4 6 Trinitrotoluene; Toluene; Trehalose; L-Tryptophan; Thiosulfate; L-Tyrosine; Undecaprenyl diphosphate; Undecaprenyl phosphate; UDPglucose; Uracil; Urea; L-Valine; Xanthosine; Xylotriose; D-Xylose; Xylan (4 backbone units, 1 glcur side chain); Xylobiose; Zinc.